Tyrosine Biosynthesis (PW327635)

Organism: Ureibacillus thermosphaericus str. Thermo-BF
Category: Metabolic
Propagated by homology from PW000806

Summary:
Tyrosine is one of the amino acid used in protein synthesis. The tyrosine biosynthesis pathways is connected with the chorismate biosynthesis pathway. Chorismate biosynthesis produce the chorismate, which can further be converted to prephenate by T-protein. Combined with cofactor, NAD, prephenate has been further converted to 4-Hydroxyphenylpyruvic acid by T-protein with generated NADH and carbon dioxide. Tyrosine aminotransferase catalyzes 4-Hydroxyphenylpyruvic acid to tyrosine, and also converts glutamic acid to oxoglutaric acid. Tyrosine will be further catalyzed into various molecules such as 2-iminoacetate, p-Cresol, 5'Deoxyadenosine and L-Methionine; or it will be exported from cell via the lysine exporter.